Pathway: Biosynthesis of amino acids - Ignisphaera aggregans
KEGG pathway iag01230
Organism: Ignisphaera aggregans (Prokaryotes > Archaea > Thermoproteota > Ignisphaera)
Genes are placed on KEGG's reference pathway by orthology. The organism may not use every step.
Class: Pathway map

This map presents a modular architecture of the biosynthesis pathways of twenty amino acids, which may be viewed as consisting of the core part and its extensions. The core part is the KEGG module for conversion of three-carbon compounds from glyceraldehyde-3P to pyruvate, together with the pathways around serine and glycine. This KEGG module is the most conserved one in the KEGG MODULE database and is found in almost all the completely sequenced genomes. The extensions are the pathways containing the reaction modules RM001, RM033, RM032, and RM002 for biosynthesis of branched-chain amino acids (left) and basic amino acids (bottom), and the pathways for biosynthesis of histidine and aromatic amino acids (top right). It is interesting to note that the so-called essential amino acids that cannot be synthesized in human and other organisms generally appear in these extensions. Furthermore, the bottom extension of basic amino acids appears to be most divergent containing multiple pathways for lysine biosynthesis and multiple gene sets for arginine biosynthesis.

## Tryptophan biosynthesis, chorismate => tryptophan (module M00023, complete in this genome)
(1) Chorismate => Anthranilate. Chorismate + Ammonia <=> Anthranilate + Pyruvate + H2O (R00985, EC 4.1.3.27). Catalysed by anthranilate synthase component I: Igag_1720; anthranilate synthase component II: Igag_1721. Alternatively: Chorismate + L-Glutamine <=> Anthranilate + Pyruvate + L-Glutamate (R00986, EC 4.1.3.27). Catalysed by anthranilate synthase component I: Igag_1720; anthranilate synthase component II: Igag_1721.
(2) Anthranilate => N-(5-Phospho-D-ribosyl)anthranilate. N-(5-Phospho-D-ribosyl)anthranilate + Diphosphate <=> Anthranilate + 5-Phospho-alpha-D-ribose 1-diphosphate (R01073, EC 2.4.2.18). Catalysed by anthranilate phosphoribosyltransferase: Igag_1718.
(3) N-(5-Phospho-D-ribosyl)anthranilate <=> 1-(2-Carboxyphenylamino)-1-deoxy-D-ribulose 5-phosphate (R03509, EC 5.3.1.24). Catalysed by phosphoribosylanthranilate isomerase: Igag_1719.
(4) 1-(2-Carboxyphenylamino)-1-deoxy-D-ribulose 5-phosphate => Indoleglycerol phosphate. 1-(2-Carboxyphenylamino)-1-deoxy-D-ribulose 5-phosphate <=> Indoleglycerol phosphate + CO2 + H2O (R03508, EC 4.1.1.48). Catalysed by indole-3-glycerol phosphate synthase: Igag_1722.
(5) Indoleglycerol phosphate => L-Tryptophan. L-Serine + Indoleglycerol phosphate <=> L-Tryptophan + D-Glyceraldehyde 3-phosphate + H2O (R02722, EC 4.2.1.20). Catalysed by tryptophan synthase alpha chain: Igag_1717; tryptophan synthase beta chain: Igag_1712, Igag_1716.

## Threonine biosynthesis, aspartate => homoserine => threonine (module M00018, complete in this genome)
(1) L-Aspartate => 4-Phospho-L-aspartate. ATP + L-Aspartate <=> ADP + 4-Phospho-L-aspartate (R00480, EC 2.7.2.4). Catalysed by aspartate kinase: Igag_1759.
(2) 4-Phospho-L-aspartate => L-Aspartate 4-semialdehyde. L-Aspartate 4-semialdehyde + Orthophosphate + NADP+ <=> 4-Phospho-L-aspartate + NADPH + H+ (R02291, EC 1.2.1.11). Catalysed by aspartate-semialdehyde dehydrogenase: Igag_1760.
(3) L-Aspartate 4-semialdehyde => L-Homoserine. L-Homoserine + NAD+ <=> L-Aspartate 4-semialdehyde + NADH + H+ (R01773, EC 1.1.1.3). Catalysed by homoserine dehydrogenase: Igag_1758. Alternatively: L-Homoserine + NADP+ <=> L-Aspartate 4-semialdehyde + NADPH + H+ (R01775, EC 1.1.1.3). Catalysed by homoserine dehydrogenase: Igag_1758.
(4) L-Homoserine => O-Phospho-L-homoserine. ATP + L-Homoserine <=> ADP + O-Phospho-L-homoserine (R01771, EC 2.7.1.39). Catalysed by homoserine kinase: Igag_1757.
(5) O-Phospho-L-homoserine => L-Threonine. O-Phospho-L-homoserine + H2O <=> L-Threonine + Orthophosphate (R01466, EC 4.2.3.1). Catalysed by threonine synthase: Igag_0996, Igag_1772.

## Lysine biosynthesis, mediated by LysW, 2-aminoadipate => lysine (module M00031, complete in this genome)
(1) L-2-Aminoadipate => LysW-gamma-L-alpha-aminoadipate. L-2-Aminoadipate + alpha-Aminoadipate carrier protein LysW + ATP <=> LysW-gamma-L-alpha-aminoadipate + ADP + Orthophosphate (R09775, EC 6.3.2.43). Catalysed by [lysine-biosynthesis-protein LysW]---L-2-aminoadipate ligase: Igag_1752.
(2) LysW-gamma-L-alpha-aminoadipate => LysW-gamma-L-alpha-aminoadipyl 6-phosphate. LysW-gamma-L-alpha-aminoadipate + ATP <=> LysW-gamma-L-alpha-aminoadipyl 6-phosphate + ADP (R09776, EC 2.7.2.17). Catalysed by [amino group carrier protein]-L-2-aminoadipate/L-glutamate 6-kinase: N2-acetyl-L-aminoadipate kinase (Igag_1755).
(3) LysW-gamma-L-alpha-aminoadipyl 6-phosphate => LysW-gamma-L-alpha-aminoadipate 6-semialdehyde. LysW-gamma-L-alpha-aminoadipyl 6-phosphate + NADPH + H+ <=> LysW-gamma-L-alpha-aminoadipate 6-semialdehyde + NADP+ + Orthophosphate (R09777, EC 1.2.1.103). Catalysed by [amino group carrier protein]-6-phospho-L-2-aminoadipate/5-phospho-L-glutamate reductase: Igag_1754.
(4) LysW-gamma-L-alpha-aminoadipate 6-semialdehyde => LysW-gamma-L-lysine. LysW-gamma-L-alpha-aminoadipate 6-semialdehyde + L-Glutamate <=> LysW-gamma-L-lysine + 2-Oxoglutarate (R09778, EC 2.6.1.118). Catalysed by [amino-group carrier protein]-gamma-(L-lysyl/L-ornithyl)-L-glutamate aminotransferase: Igag_1751.
(5) LysW-gamma-L-lysine => L-Lysine. LysW-gamma-L-lysine + H2O <=> L-Lysine + alpha-Aminoadipate carrier protein LysW (R09779, EC 3.5.1.130). Catalysed by [amino group carrier protein]-lysine/ornithine hydrolase: Igag_1750.

## Glycolysis, core module involving three-carbon compounds (module M00002, complete in this genome)
(1) Glycerone phosphate <=> D-Glyceraldehyde 3-phosphate. D-Glyceraldehyde 3-phosphate <=> Glycerone phosphate (R01015, EC 5.3.1.1). Catalysed by triosephosphate isomerase (TIM): Igag_0117.
(2) D-Glyceraldehyde 3-phosphate <=> 3-Phospho-D-glyceroyl phosphate. Reaction R01061 or R01063. No gene is listed for this step.
(3) 3-Phospho-D-glyceroyl phosphate <=> 3-Phospho-D-glycerate. Reaction R01512. No gene is listed for this step.
* Alternative to steps 2-3: D-Glyceraldehyde 3-phosphate => 3-Phospho-D-glycerate. D-Glyceraldehyde 3-phosphate + H2O + 2 Oxidized ferredoxin <=> 3-Phospho-D-glycerate + 2 H+ + 2 Reduced ferredoxin (R07159, EC 1.2.7.6). Catalysed by glyceraldehyde-3-phosphate dehydrogenase (ferredoxin): Igag_1482.
(4) 3-Phospho-D-glycerate <=> 2-Phospho-D-glycerate. 2-Phospho-D-glycerate <=> 3-Phospho-D-glycerate (R01518, EC 5.4.2.12). Catalysed by 2,3-bisphosphoglycerate-independent phosphoglycerate mutase: Igag_0471.
(5) 2-Phospho-D-glycerate <=> Phosphoenolpyruvate. 2-Phospho-D-glycerate <=> Phosphoenolpyruvate + H2O (R00658, EC 4.2.1.11). Catalysed by enolase 1/2/3: Igag_1181.
(6) Phosphoenolpyruvate => Pyruvate. ATP + Pyruvate <=> ADP + Phosphoenolpyruvate (R00200, EC 2.7.1.40). Catalysed by pyruvate kinase: Igag_1446.

## Pentose phosphate pathway, archaea, fructose-6P => ribose-5P (module M00580, complete in this genome)
(1) D-Fructose 6-phosphate <=> D-arabino-Hex-3-ulose 6-phosphate. D-arabino-Hex-3-ulose 6-phosphate <=> D-Fructose 6-phosphate (R05339, EC 5.3.1.27). Catalysed by 6-phospho-3-hexuloisomerase: Igag_1421.
(2) D-arabino-Hex-3-ulose 6-phosphate <=> D-Ribulose 5-phosphate. D-Ribulose 5-phosphate + Formaldehyde <=> D-arabino-Hex-3-ulose 6-phosphate (R05338, EC 4.1.2.43). Catalysed by 3-hexulose-6-phosphate synthase: Igag_1921.
(3) D-Ribulose 5-phosphate <=> D-Ribose 5-phosphate. D-Ribose 5-phosphate <=> D-Ribulose 5-phosphate (R01056, EC 5.3.1.6). Catalysed by ribose 5-phosphate isomerase A: Igag_0051; ribose 5-phosphate isomerase B: Igag_1709.

## Arginine biosynthesis, ornithine => arginine (module M00844, complete in this genome)
(1) Carbamoyl phosphate + L-Ornithine => L-Citrulline. Carbamoyl phosphate + L-Ornithine <=> Orthophosphate + L-Citrulline (R01398, EC 2.1.3.3). Catalysed by ornithine carbamoyltransferase: Igag_0075.
(2) L-Citrulline + L-Aspartate => N-(L-Arginino)succinate. ATP + L-Citrulline + L-Aspartate <=> AMP + Diphosphate + N-(L-Arginino)succinate (R01954, EC 6.3.4.5). Catalysed by argininosuccinate synthase: Igag_1743.
(3) N-(L-Arginino)succinate => L-Arginine + Fumarate. N-(L-Arginino)succinate <=> Fumarate + L-Arginine (R01086, EC 4.3.2.1). Catalysed by argininosuccinate lyase: Igag_1742.

## Valine/isoleucine biosynthesis, pyruvate => valine / 2-oxobutanoate => isoleucine (module M00019, partly present)
(1) Pyruvate => (S)-2-Acetolactate. (S)-2-Acetolactate + CO2 <=> 2 Pyruvate (R00226, EC 2.2.1.6). Catalysed by acetolactate synthase I/II/III large subunit: Igag_1563.
(2) (S)-2-Acetolactate <=> 3-Hydroxy-3-methyl-2-oxobutanoic acid (R05071, EC 1.1.1.86). Catalysed by ketol-acid reductoisomerase: Igag_1561.
(3) 3-Hydroxy-3-methyl-2-oxobutanoic acid => (R)-2,3-Dihydroxy-3-methylbutanoate. (R)-2,3-Dihydroxy-3-methylbutanoate + NADP+ <=> 3-Hydroxy-3-methyl-2-oxobutanoic acid + NADPH + H+ (R04440, EC 1.1.1.86). Catalysed by ketol-acid reductoisomerase: Igag_1561.
* Alternative to steps 2-3: (S)-2-Acetolactate => (R)-2,3-Dihydroxy-3-methylbutanoate. (R)-2,3-Dihydroxy-3-methylbutanoate + NADP+ <=> (S)-2-Acetolactate + NADPH + H+ (R04439, EC 1.1.1.86). Catalysed by ketol-acid reductoisomerase: Igag_1561.
(4) (R)-2,3-Dihydroxy-3-methylbutanoate => 3-Methyl-2-oxobutanoic acid. (R)-2,3-Dihydroxy-3-methylbutanoate <=> 3-Methyl-2-oxobutanoic acid + H2O (R04441, EC 4.2.1.9). Catalysed by dihydroxy-acid dehydratase: Igag_1559.
(5) 3-Methyl-2-oxobutanoic acid <=> L-Valine. L-Valine + 2-Oxoglutarate <=> 3-Methyl-2-oxobutanoic acid + L-Glutamate (R01214, EC 2.6.1.42). Catalysed by branched-chain amino acid aminotransferase: Igag_1080.
(6) New starting compound: 2-Oxobutanoate => (S)-2-Aceto-2-hydroxybutanoate. Pyruvate + 2-Oxobutanoate <=> (S)-2-Aceto-2-hydroxybutanoate + CO2 (R08648, EC 2.2.1.6). Catalysed by acetolactate synthase I/II/III large subunit: Igag_1563.
(7) (S)-2-Aceto-2-hydroxybutanoate <=> (R)-3-Hydroxy-3-methyl-2-oxopentanoate (R05069, EC 1.1.1.86). Catalysed by ketol-acid reductoisomerase: Igag_1561.
(8) (R)-3-Hydroxy-3-methyl-2-oxopentanoate => (R)-2,3-Dihydroxy-3-methylpentanoate. (R)-2,3-Dihydroxy-3-methylpentanoate + NADP+ <=> (R)-3-Hydroxy-3-methyl-2-oxopentanoate + NADPH + H+ (R05068, EC 1.1.1.86). Catalysed by ketol-acid reductoisomerase: Igag_1561.
(9) (R)-2,3-Dihydroxy-3-methylpentanoate => (S)-3-Methyl-2-oxopentanoic acid. (R)-2,3-Dihydroxy-3-methylpentanoate <=> (S)-3-Methyl-2-oxopentanoic acid + H2O (R05070, EC 4.2.1.9). Catalysed by dihydroxy-acid dehydratase: Igag_1559.
(10) (S)-3-Methyl-2-oxopentanoic acid <=> L-Isoleucine. L-Isoleucine + 2-Oxoglutarate <=> (S)-3-Methyl-2-oxopentanoic acid + L-Glutamate (R02199, EC 2.6.1.42). Catalysed by branched-chain amino acid aminotransferase: Igag_1080.

## Histidine biosynthesis, PRPP => histidine (module M00026, partly present)
(1) 5-Phospho-alpha-D-ribose 1-diphosphate => 1-(5-Phospho-D-ribosyl)-ATP. 1-(5-Phospho-D-ribosyl)-ATP + Diphosphate <=> ATP + 5-Phospho-alpha-D-ribose 1-diphosphate (R01071, EC 2.4.2.17). Catalysed by ATP phosphoribosyltransferase: Igag_1578.
(2) 1-(5-Phospho-D-ribosyl)-ATP => Phosphoribosyl-AMP. 1-(5-Phospho-D-ribosyl)-ATP + H2O <=> Phosphoribosyl-AMP + Diphosphate (R04035, EC 3.6.1.31). Catalysed by phosphoribosyl-ATP pyrophosphohydrolase: Igag_1573.
(3) Phosphoribosyl-AMP => 5-(5-Phospho-D-ribosylaminoformimino)-1-(5-phosphoribosyl)-imidazole-4-carboxamide. Phosphoribosyl-AMP + H2O <=> 5-(5-Phospho-D-ribosylaminoformimino)-1-(5-phosphoribosyl)-imidazole-4-carboxamide (R04037, EC 3.5.4.19). Catalysed by phosphoribosyl-AMP cyclohydrolase: Igag_1571.
(4) 5-(5-Phospho-D-ribosylaminoformimino)-1-(5-phosphoribosyl)-imidazole-4-carboxamide <=> N-(5'-Phospho-D-1'-ribulosylformimino)-5-amino-1-(5''-phospho-D-ribosyl)-4-imidazolecarboxamide (R04640, EC 5.3.1.16). Catalysed by phosphoribosylformimino-5-aminoimidazole carboxamide ribotide isomerase: Igag_1577.
(5) N-(5'-Phospho-D-1'-ribulosylformimino)-5-amino-1-(5''-phospho-D-ribosyl)-4-imidazolecarboxamide => D-erythro-1-(Imidazol-4-yl)glycerol 3-phosphate. N-(5'-Phospho-D-1'-ribulosylformimino)-5-amino-1-(5''-phospho-D-ribosyl)-4-imidazolecarboxamide + L-Glutamine <=> D-erythro-1-(Imidazol-4-yl)glycerol 3-phosphate + 1-(5'-Phosphoribosyl)-5-amino-4-imidazolecarboxamide + L-Glutamate (R04558, EC 4.3.2.10). Catalysed by imidazole glycerol-phosphate synthase subunit HisF: Igag_1575; imidazole glycerol-phosphate synthase subunit HisH: Igag_1572.
(6) D-erythro-1-(Imidazol-4-yl)glycerol 3-phosphate => 3-(Imidazol-4-yl)-2-oxopropyl phosphate. D-erythro-1-(Imidazol-4-yl)glycerol 3-phosphate <=> 3-(Imidazol-4-yl)-2-oxopropyl phosphate + H2O (R03457, EC 4.2.1.19). Catalysed by imidazoleglycerol-phosphate dehydratase: Igag_1576.
(7) 3-(Imidazol-4-yl)-2-oxopropyl phosphate => L-Histidinol phosphate. L-Histidinol phosphate + 2-Oxoglutarate <=> 3-(Imidazol-4-yl)-2-oxopropyl phosphate + L-Glutamate (R03243, EC 2.6.1.9). Catalysed by histidinol-phosphate aminotransferase: Igag_1579.
(8) L-Histidinol phosphate => L-Histidinol. Reaction R03013. No gene is listed for this step.
(9) L-Histidinol => L-Histidinal. L-Histidinol + NAD+ <=> L-Histidinal + NADH + H+ (R03012, EC 1.1.1.23). Catalysed by histidinol dehydrogenase: Igag_1574.
(10) L-Histidinal => L-Histidine. L-Histidinal + H2O + NAD+ <=> L-Histidine + NADH + H+ (R01163, EC 1.1.1.23). Catalysed by histidinol dehydrogenase: Igag_1574.

## Methionine biosynthesis, aspartate => homoserine => methionine (module M00017, partly present)
(1) L-Aspartate => 4-Phospho-L-aspartate. Reaction R00480 (Igag_1759), as in step 1 of module M00018.
(2) 4-Phospho-L-aspartate => L-Aspartate 4-semialdehyde. Reaction R02291 (Igag_1760), as in step 2 of module M00018.
(3) L-Aspartate 4-semialdehyde => L-Homoserine. Reaction R01773 (Igag_1758), as in step 3 of module M00018. Alternatively: Reaction R01775 (Igag_1758), as in step 3 of module M00018.
(4) L-Homoserine => O-Succinyl-L-homoserine. Reaction R01777. No gene is listed for this step.
(5) O-Succinyl-L-homoserine => L-Cystathionine. O-Succinyl-L-homoserine + L-Cysteine <=> L-Cystathionine + Succinate (R03260, EC 2.5.1.48). Catalysed by cystathionine gamma-synthase: Igag_1348.
(6) From the product of step 3: L-Homoserine => O-Phospho-L-homoserine. Reaction R01771 (Igag_1757), as in step 4 of module M00018.
(7) O-Phospho-L-homoserine => L-Cystathionine. Reaction R13363. No gene is listed for this step.
(8) L-Cystathionine => L-Homocysteine. Reaction R01286. No gene is listed for this step.
(9) L-Homocysteine => L-Methionine. 5-Methyltetrahydropteroyltri-L-glutamate + L-Homocysteine <=> Tetrahydropteroyltri-L-glutamate + L-Methionine (R04405, EC 2.1.1.14). Catalysed by 5-methyltetrahydropteroyltriglutamate--homocysteine methyltransferase: Igag_0284, Igag_0649, Igag_0650.

## Shikimate pathway, phosphoenolpyruvate + erythrose-4P => chorismate (module M00022, partly present)
(1) Phosphoenolpyruvate + D-Erythrose 4-phosphate => 2-Dehydro-3-deoxy-D-arabino-heptonate 7-phosphate. Phosphoenolpyruvate + D-Erythrose 4-phosphate + H2O <=> 2-Dehydro-3-deoxy-D-arabino-heptonate 7-phosphate + Orthophosphate (R01826, EC 2.5.1.54). Catalysed by 3-deoxy-7-phosphoheptulonate synthase: Igag_1732.
(2) 2-Dehydro-3-deoxy-D-arabino-heptonate 7-phosphate => 3-Dehydroquinate. 2-Dehydro-3-deoxy-D-arabino-heptonate 7-phosphate <=> 3-Dehydroquinate + Orthophosphate (R03083, EC 4.2.3.4). Catalysed by 3-dehydroquinate synthase: Igag_1733.
(3) 3-Dehydroquinate => 3-Dehydroshikimate. 3-Dehydroquinate <=> 3-Dehydroshikimate + H2O (R03084, EC 4.2.1.10). Catalysed by 3-dehydroquinate dehydratase I: Igag_1738.
(4) 3-Dehydroshikimate => Shikimate. Reaction R02413. No gene is listed for this step.
(5) Shikimate => Shikimate 3-phosphate. ATP + Shikimate <=> ADP + Shikimate 3-phosphate (R02412, EC 2.7.1.71). Catalysed by shikimate kinase: Igag_1736.
(6) Shikimate 3-phosphate => 5-O-(1-Carboxyvinyl)-3-phosphoshikimate. Phosphoenolpyruvate + Shikimate 3-phosphate <=> Orthophosphate + 5-O-(1-Carboxyvinyl)-3-phosphoshikimate (R03460, EC 2.5.1.19). Catalysed by 3-phosphoshikimate 1-carboxyvinyltransferase: Igag_1737.
(7) 5-O-(1-Carboxyvinyl)-3-phosphoshikimate => Chorismate. 5-O-(1-Carboxyvinyl)-3-phosphoshikimate <=> Chorismate + Orthophosphate (R01714, EC 4.2.3.5). Catalysed by chorismate synthase: Igag_1735.

## Ornithine biosynthesis, mediated by LysW, glutamate => ornithine (module M00763, partly present)
(1) L-Glutamate => LysW-L-glutamate. Reaction R10929. No gene is listed for this step.
(2) LysW-L-glutamate => LysW-L-glutamyl 5-phosphate. LysW-L-glutamate + ATP <=> LysW-L-glutamyl 5-phosphate + ADP (R10930, EC 2.7.2.19). Catalysed by [amino group carrier protein]-L-2-aminoadipate/L-glutamate 6-kinase: N2-acetyl-L-aminoadipate kinase.
(3) LysW-L-glutamyl 5-phosphate => LysW-L-glutamate 5-semialdehyde. LysW-L-glutamyl 5-phosphate + NADPH + H+ <=> LysW-L-glutamate 5-semialdehyde + NADP+ + Orthophosphate (R10931, EC 1.2.1.106). Catalysed by [amino group carrier protein]-6-phospho-L-2-aminoadipate/5-phospho-L-glutamate reductase: Igag_1754.
(4) LysW-L-glutamate 5-semialdehyde => LysW-L-ornithine. LysW-L-glutamate 5-semialdehyde + L-Glutamate <=> LysW-L-ornithine + 2-Oxoglutarate (R10932, EC 2.6.1.-). Catalysed by [amino-group carrier protein]-gamma-(L-lysyl/L-ornithyl)-L-glutamate aminotransferase: Igag_1751.
(5) LysW-L-ornithine => L-Ornithine. LysW-L-ornithine + H2O <=> L-Ornithine + alpha-Aminoadipate carrier protein LysW (R10933, EC 3.5.1.132). Catalysed by [amino group carrier protein]-lysine/ornithine hydrolase: Igag_1750.

## Citrate cycle, first carbon oxidation, oxaloacetate => 2-oxoglutarate (module M00010, partly present)
(1) Oxaloacetate + Acetyl-CoA => Citrate. Citrate + CoA <=> Acetyl-CoA + H2O + Oxaloacetate (R00351, EC 2.3.3.3). Catalysed by citrate (Re)-synthase: Igag_0936, Igag_1776.
(2) Citrate => Isocitrate. Reaction R01325 then R01900 or R01324. No gene is listed for this step.
(3) Isocitrate => 2-Oxoglutarate. Isocitrate + NADP+ <=> Oxalosuccinate + NADPH + H+ (R01899, EC 1.1.1.42). Catalysed by isocitrate dehydrogenase: Igag_1763. Then: Oxalosuccinate <=> 2-Oxoglutarate + CO2 (R00268, EC 1.1.1.42). Catalysed by isocitrate dehydrogenase: Igag_1763. Alternatively: Isocitrate + NADP+ <=> 2-Oxoglutarate + CO2 + NADPH + H+ (R00267, EC 1.1.1.42). Catalysed by isocitrate dehydrogenase: Igag_1763. Alternatively: Isocitrate + NAD+ <=> 2-Oxoglutarate + CO2 + NADH + H+ (R00709, EC 1.1.1.41). Catalysed by isocitrate dehydrogenase (NAD+): Igag_1773.

## Pentose phosphate pathway, non-oxidative phase, fructose-6P => ribose-5P (module M00007, partly present)
(1) D-Fructose 6-phosphate + D-Glyceraldehyde 3-phosphate <=> D-Erythrose 4-phosphate + D-Xylulose 5-phosphate (R01067, EC 2.2.1.1). Catalysed by transketolase: Igag_1729, Igag_1730.
(2) D-Erythrose 4-phosphate + D-Fructose 6-phosphate <=> Sedoheptulose 7-phosphate + D-Glyceraldehyde 3-phosphate. Reaction R08575. No gene is listed for this step.
(3) Sedoheptulose 7-phosphate + D-Glyceraldehyde 3-phosphate <=> D-Ribose 5-phosphate + D-Xylulose 5-phosphate (R01641, EC 2.2.1.1). Catalysed by transketolase: Igag_1729, Igag_1730.
(4) D-Xylulose 5-phosphate <=> D-Ribulose 5-phosphate. Reaction R01529. No gene is listed for this step.
(5) D-Ribulose 5-phosphate <=> D-Ribose 5-phosphate. Reaction R01056 (Igag_0051, Igag_1709), as in step 3 of module M00580.

## Isoleucine biosynthesis, pyruvate => 2-oxobutanoate (module M00535, partly present)
(1) Pyruvate => (R)-2-Methylmalate. Reaction R07399. No gene is listed for this step.
(2) (R)-2-Methylmalate => 2-Methylmaleate. (R)-2-Methylmalate <=> 2-Methylmaleate + H2O (R03896, EC 4.2.1.35). Catalysed by 3-isopropylmalate/(R)-2-methylmalate dehydratase large subunit: Igag_1728, Igag_1775; 3-isopropylmalate/(R)-2-methylmalate dehydratase small subunit: Igag_1727, Igag_1774.
(3) 2-Methylmaleate => D-erythro-3-Methylmalate. 2-Methylmaleate + H2O <=> D-erythro-3-Methylmalate (R03898, EC 4.2.1.35). Catalysed by 3-isopropylmalate/(R)-2-methylmalate dehydratase large subunit: Igag_1728, Igag_1775; 3-isopropylmalate/(R)-2-methylmalate dehydratase small subunit: Igag_1727, Igag_1774.
(4) D-erythro-3-Methylmalate => 2-Oxobutanoate. 2-Oxobutanoate + CO2 + NADH + H+ <=> D-erythro-3-Methylmalate + NAD+ (R00994, EC 1.1.1.85). Catalysed by 3-isopropylmalate dehydrogenase: Igag_1566.

## Serine biosynthesis, glycerate-3P => serine (module M00020, partly present)
(1) 3-Phospho-D-glycerate <=> 3-Phosphonooxypyruvate. 3-Phospho-D-glycerate + NAD+ <=> 3-Phosphonooxypyruvate + NADH + H+ (R01513, EC 1.1.1.95). Catalysed by D-3-phosphoglycerate dehydrogenase / 2-oxoglutarate reductase: Igag_0374, Igag_1777.
(2) 3-Phosphonooxypyruvate <=> O-Phospho-L-serine. Reaction R04173. No gene is listed for this step.
(3) O-Phospho-L-serine => L-Serine. O-Phospho-L-serine + H2O <=> L-Serine + Orthophosphate (R00582, EC 3.1.3.3). Catalysed by phosphoserine phosphatase: Igag_1394.

## Further reactions
* N-Succinyl-LL-2,6-diaminoheptanedioate => LL-2,6-Diaminoheptanedioate. N-Succinyl-LL-2,6-diaminoheptanedioate + H2O <=> Succinate + LL-2,6-Diaminoheptanedioate (R02734, EC 3.5.1.18). Catalysed by succinyl-diaminopimelate desuccinylase: Igag_0429.
* L-Threonine => 2-Oxobutanoate. L-Threonine <=> 2-Oxobutanoate + Ammonia (R00996, EC 4.3.1.19). Catalysed by threonine dehydratase: Igag_1385.
* L-Methionine => S-Adenosyl-L-methionine. Orthophosphate + Diphosphate + S-Adenosyl-L-methionine <=> ATP + L-Methionine + H2O (R00177, EC 2.5.1.6). Catalysed by S-adenosylmethionine synthetase: Igag_1529.
* D-Fructose 1,6-bisphosphate <=> D-Glyceraldehyde 3-phosphate. D-Fructose 1,6-bisphosphate <=> Glycerone phosphate + D-Glyceraldehyde 3-phosphate (R01068, EC 4.1.2.13). Catalysed by fructose 1,6-bisphosphate aldolase/phosphatase: fructose-bisphosphate aldolase (Igag_0116); fructose-bisphosphate aldolase, class I: Igag_0411.
* (S)-1-Pyrroline-5-carboxylate => L-Proline. L-Proline + NADP+ <=> (S)-1-Pyrroline-5-carboxylate + NADPH + H+ (R01251, EC 1.5.1.2). Catalysed by pyrroline-5-carboxylate reductase: Igag_0590.
* Chorismate <=> Prephenate (R01715, EC 5.4.99.5). Catalysed by chorismate mutase / prephenate dehydratase: Igag_0343.
* Prephenate => Phenylpyruvate. Prephenate <=> Phenylpyruvate + H2O + CO2 (R01373, EC 4.2.1.51). Catalysed by chorismate mutase / prephenate dehydratase: Igag_0343.
* Phenylpyruvate => L-Phenylalanine. L-Phenylalanine + 2-Oxoglutarate <=> Phenylpyruvate + L-Glutamate (R00694, EC 2.6.1.1, 2.6.1.9). Catalysed by aspartate aminotransferase: Igag_0379; histidinol-phosphate aminotransferase: Igag_1579.
* 3-(4-Hydroxyphenyl)pyruvate => L-Tyrosine. L-Tyrosine + 2-Oxoglutarate <=> 3-(4-Hydroxyphenyl)pyruvate + L-Glutamate (R00734, EC 2.6.1.1, 2.6.1.9). Catalysed by aspartate aminotransferase: Igag_0379; histidinol-phosphate aminotransferase: Igag_1579.
* L-Arogenate => L-Phenylalanine. L-Arogenate <=> L-Phenylalanine + H2O + CO2 (R00691, EC 4.2.1.51). Catalysed by chorismate mutase / prephenate dehydratase: Igag_0343.
* O-Acetyl-L-serine + Hydrogen sulfide => L-Cysteine. O-Acetyl-L-serine + Hydrogen sulfide <=> L-Cysteine + Acetate (R00897, EC 2.5.1.47, 2.5.1.65). Catalysed by cysteine synthase / O-phosphoserine sulfhydrylase / cystathionine beta-synthase: Igag_1783.
* L-Serine + L-Homocysteine => L-Cystathionine. L-Serine + L-Homocysteine <=> L-Cystathionine + H2O (R01290, EC 4.2.1.22). Catalysed by cysteine synthase / O-phosphoserine sulfhydrylase / cystathionine beta-synthase: Igag_1783.
* D-Ribose 5-phosphate => 5-Phospho-alpha-D-ribose 1-diphosphate. ATP + D-Ribose 5-phosphate <=> AMP + 5-Phospho-alpha-D-ribose 1-diphosphate (R01049, EC 2.7.6.1). Catalysed by ribose-phosphate pyrophosphokinase: Igag_0008.
* 3-Methyl-2-oxobutanoic acid => alpha-Isopropylmalate. alpha-Isopropylmalate + CoA <=> Acetyl-CoA + 3-Methyl-2-oxobutanoic acid + H2O (R01213, EC 2.3.3.13). Catalysed by 2-isopropylmalate synthase: Igag_1560, Igag_1565.
* alpha-Isopropylmalate => (2R,3S)-3-Isopropylmalate. (2R,3S)-3-Isopropylmalate <=> alpha-Isopropylmalate (R10170, EC 4.2.1.33). Catalysed by 3-isopropylmalate/(R)-2-methylmalate dehydratase large subunit: Igag_1728, Igag_1775; 3-isopropylmalate/(R)-2-methylmalate dehydratase small subunit: Igag_1727, Igag_1774.
* (2R,3S)-3-Isopropylmalate => 4-Methyl-2-oxopentanoate. (2R,3S)-3-Isopropylmalate + NAD+ <=> 4-Methyl-2-oxopentanoate + CO2 + NADH + H+ (R10052, EC 1.1.1.85). Catalysed by 3-isopropylmalate dehydrogenase: Igag_1566.
* L-Aspartate <=> Oxaloacetate. L-Aspartate + 2-Oxoglutarate <=> Oxaloacetate + L-Glutamate (R00355, EC 2.6.1.1). Catalysed by aspartate aminotransferase: Igag_0379.
* L-Aspartate => L-Asparagine. ATP + L-Aspartate + L-Glutamine + H2O <=> AMP + Diphosphate + L-Asparagine + L-Glutamate (R00578, EC 6.3.5.4). Catalysed by asparagine synthase (glutamine-hydrolysing): Igag_0333.
* L-Glutamate => L-Glutamine. ATP + L-Glutamate + Ammonia <=> ADP + Orthophosphate + L-Glutamine (R00253, EC 6.3.1.2). Catalysed by glutamine synthetase: Igag_0937.
* Glycine <=> L-Serine. 5,10-Methylenetetrahydrofolate + Glycine + H2O <=> Tetrahydrofolate + L-Serine (R00945, EC 2.1.2.1). Catalysed by glycine hydroxymethyltransferase: Igag_1301.
* L-Serine => Pyruvate. L-Serine <=> Pyruvate + Ammonia (R00220, EC 4.3.1.19). Catalysed by threonine dehydratase: Igag_1385.
* (S)-1-Pyrroline-5-carboxylate => L-Proline. L-Proline + NAD+ <=> (S)-1-Pyrroline-5-carboxylate + NADH + H+ (R01248, EC 1.5.1.2). Catalysed by pyrroline-5-carboxylate reductase: Igag_0590.
* O-Phospho-L-serine => L-Cysteine. O-Phospho-L-serine + Hydrogen sulfide <=> L-Cysteine + Orthophosphate (R07274, EC 2.5.1.47, 2.5.1.65). Catalysed by cysteine synthase / O-phosphoserine sulfhydrylase / cystathionine beta-synthase: Igag_1783.
* L-Histidinol => L-Histidine. L-Histidinol + 2 NAD+ + H2O <=> L-Histidine + 2 NADH + 2 H+ (R01158, EC 1.1.1.23). Catalysed by histidinol dehydrogenase: Igag_1574.
* L-Leucine <=> 4-Methyl-2-oxopentanoate. L-Leucine + 2-Oxoglutarate <=> 4-Methyl-2-oxopentanoate + L-Glutamate (R01090, EC 2.6.1.42). Catalysed by branched-chain amino acid aminotransferase: Igag_1080.

## Modules complete in this genome
* Tryptophan biosynthesis, chorismate => tryptophan (M00023)
* Lysine biosynthesis, mediated by LysW, 2-aminoadipate => lysine (M00031)
* Glycolysis, core module involving three-carbon compounds (M00002)
* PRPP biosynthesis, ribose-5P => PRPP (M00005)
* Threonine biosynthesis, aspartate => homoserine => threonine (M00018)
* Pentose phosphate pathway, archaea, fructose-6P => ribose-5P (M00580)
* Leucine biosynthesis, 2-oxoisovalerate => 2-oxoisocaproate (M00432)
* Arginine biosynthesis, ornithine => arginine (M00844)
